# Metabolic pathways - Chlorocebus sabaeus (green monkey) (part 10 of 14)
KEGG pathway csab01100
Organism: Chlorocebus sabaeus (green monkey) (Eukaryotes > Animals > Mammals > Primates)
Projected from a reference pathway through KEGG orthologs, so not all of it need apply to this organism.

Further reactions
  4-Guanidinobutanoate <=> 4-Aminobutanoate. 4-Guanidinobutanoate + H2O <=> 4-Aminobutanoate + Urea (R01990, EC 3.5.3.7). Catalysed by taurocyamine/4-guanidinobutanoate/3-guanidinopropanoate hydrolase: AGMAT.
  D-Arginine <=> 5-Guanidino-2-oxopentanoate. D-Arginine + H2O + Oxygen <=> 5-Guanidino-2-oxopentanoate + Ammonia + Hydrogen peroxide (R02923, EC 1.4.3.3). Catalysed by D-amino-acid oxidase: DAO.
  L-Citrulline <=> L-Arginine. 2 L-Arginine + 4 Oxygen + 3 NADPH + 3 H+ <=> 2 Nitric oxide + 2 L-Citrulline + 3 NADP+ + 4 H2O (R00557, EC 1.14.13.39). Catalysed by nitric-oxide synthase, inducible: 103242598, NOS2; nitric-oxide synthase, endothelial: NOS3.
  Pyridoxal phosphate <=> Pyridoxamine phosphate. Pyridoxamine phosphate + H2O + Oxygen <=> Pyridoxal phosphate + Ammonia + Hydrogen peroxide (R00277, EC 1.4.3.5). Catalysed by pyridoxamine 5'-phosphate oxidase: PNPO.
  Pyridoxamine phosphate <=> Pyridoxamine. ATP + Pyridoxamine <=> ADP + Pyridoxamine phosphate (R02493, EC 2.7.1.35). Catalysed by pyridoxine kinase: PDXK.
  Pyridoxamine phosphate <=> Pyridoxamine. Pyridoxamine + Orthophosphate <=> Pyridoxamine phosphate + H2O (R02494, EC 3.1.3.74). Catalysed by pyridoxal phosphatase: PDXP; pyridoxal phosphate phosphatase PHOSPHO2: PHOSPHO2.
  D-Gluconic acid <=> D-Glucono-1,5-lactone. D-Glucono-1,5-lactone + H2O <=> D-Gluconic acid (R01519, EC 3.1.1.17). Catalysed by gluconolactonase: RGN.
  D-Gluconic acid <=> 6-Phospho-D-gluconate. ATP + D-Gluconic acid <=> ADP + 6-Phospho-D-gluconate (R01737, EC 2.7.1.12). Catalysed by gluconokinase: IDNK (103219662).
  Tryptamine <=> Indole-3-acetaldehyde. Tryptamine + H2O + Oxygen <=> Indole-3-acetaldehyde + Ammonia + Hydrogen peroxide (R02173, EC 1.4.3.22, 1.4.3.4). Catalysed by monoamine oxidase: MAOA, MAOB; diamine oxidase: AOC1 (103227226).
  Tryptamine <=> N-Methyltryptamine. S-Adenosyl-L-methionine + Tryptamine <=> S-Adenosyl-L-homocysteine + N-Methyltryptamine (R02174, EC 2.1.1.49). Catalysed by methyltransferase: INMT (103226272).
  Pregnenolone <=> 3beta-Hydroxypregn-5-en-20-one sulfate. Pregnenolone + Sulfate <=> 3beta-Hydroxypregn-5-en-20-one sulfate + H2O (R08942, EC 3.1.6.2). Catalysed by steryl-sulfatase: STS.
  Pregnenolone <=> 3beta-Hydroxypregn-5-en-20-one sulfate. Pregnenolone + 3'-Phosphoadenylyl sulfate <=> 3beta-Hydroxypregn-5-en-20-one sulfate + Adenosine 3',5'-bisphosphate (R08978, EC 2.8.2.2). Catalysed by alcohol sulfotransferase: SULT2B1.
  17alpha-Hydroxyprogesterone <=> Androstenedione. 17alpha-Hydroxyprogesterone + [Reduced NADPH---hemoprotein reductase] + Oxygen <=> Androstenedione + Acetate + [Oxidized NADPH---hemoprotein reductase] + H2O (R08518, EC 1.14.14.32). Catalysed by steroid 17alpha-monooxygenase / 17alpha-hydroxyprogesterone deacetylase: CYP17A1.
  Androstenedione <=> 11beta-Hydroxyandrost-4-ene-3,17-dione. 2 Reduced adrenal ferredoxin + Androstenedione + Oxygen + 2 H+ <=> 11beta-Hydroxyandrost-4-ene-3,17-dione + 2 Oxidized adrenal ferredoxin + H2O (R02725, EC 1.14.15.4). Catalysed by steroid 11beta-monooxygenase: CYP11B1; steroid 11beta-monooxygenase / corticosterone 18-monooxygenase: CYP11B2.
  11beta-Hydroxyandrost-4-ene-3,17-dione <=> Adrenosterone. 11beta-Hydroxyandrost-4-ene-3,17-dione + NADP+ <=> Adrenosterone + NADPH + H+ (R04758, EC 1.1.1.146). Catalysed by corticosteroid 11-beta-dehydrogenase isozyme 1: HSD11B1, HSD11B1L.
  Androstenedione <=> 5alpha-Androstane-3,17-dione. 5alpha-Androstane-3,17-dione + NADP+ <=> Androstenedione + NADPH + H+ (R10242, EC 1.3.1.22). Catalysed by 3-oxo-5-alpha-steroid 4-dehydrogenase 1: SRD5A1; 3-oxo-5-alpha-steroid 4-dehydrogenase 2: SRD5A2; 3-oxo-5-alpha-steroid 4-dehydrogenase 3 / polyprenol reductase: SRD5A3.
  5alpha-Androstane-3,17-dione <=> Dihydrotestosterone. 5alpha-Androstane-3,17-dione + NADPH + H+ <=> Dihydrotestosterone + NADP+ (R13220, EC 1.1.1.51, 1.1.1.64). Catalysed by aldo-keto reductase family 1 member C3: AKR1C3, AKR1C8, 103237816; testosterone 17beta-dehydrogenase (NADP+): HSD17B3.
  5alpha-Androstane-3,17-dione <=> Dihydrotestosterone. 5alpha-Androstane-3,17-dione + NADH + H+ <=> Dihydrotestosterone + NAD+ (R13221, EC 1.1.1.51). Catalysed by aldo-keto reductase family 1 member C3: AKR1C3, AKR1C8, 103237816.
  Androsterone <=> 5alpha-Androstane-3,17-dione. Androsterone + NAD+ <=> 5alpha-Androstane-3,17-dione + NADH + H+ (R02476, EC 1.1.1.239, 1.1.1.357, 1.1.1.50, 1.1.1.-). Catalysed by 3alpha-hydroxysteroid 3-dehydrogenase / chlordecone reductase: AKR1C4; 17beta-estradiol 17-dehydrogenase / all-trans-retinol dehydrogenase (NAD+) / 3alpha(17beta)-hydroxysteroid dehydrogenase (NAD+): HSD17B6; 11-cis-retinol dehydrogenase / 3alpha-hydroxysteroid dehydrogenase: RDH5; retinol dehydrogenase / 3alpha-hydroxysteroid dehydrogenase: DHRS9.
  Androsterone <=> 5alpha-Androstane-3,17-dione. Androsterone + NADP+ <=> 5alpha-Androstane-3,17-dione + NADPH + H+ (R02477, EC 1.1.1.357, 1.1.1.50). Catalysed by 3alpha-hydroxysteroid 3-dehydrogenase / chlordecone reductase: AKR1C4.
  Androsterone <=> Androsterone glucuronide. Androsterone + UDP-glucuronate <=> Androsterone glucuronide + UDP (R02478, EC 2.4.1.17). Catalysed by glucuronosyltransferase: 103218110, 103218113, 103218114, 103235585, 103235588, 103235590, 103235708, 103235720, 103235724.
  Progesterone <=> 20alpha-Hydroxy-4-pregnen-3-one. 20alpha-Hydroxy-4-pregnen-3-one + NAD+ <=> Progesterone + NADH + H+ (R02207, EC 1.1.1.149). Catalysed by 20alpha/3alpha-hydroxysteroid dehydrogenase / dihydrodiol dehydrogenase: 103237807, 103237808.
  Progesterone <=> 20alpha-Hydroxy-4-pregnen-3-one. 20alpha-Hydroxy-4-pregnen-3-one + NADP+ <=> Progesterone + NADPH + H+ (R02209, EC 1.1.1.149). Catalysed by 20alpha/3alpha-hydroxysteroid dehydrogenase / dihydrodiol dehydrogenase: 103237807, 103237808.
  Progesterone <=> 5beta-Pregnane-3,20-dione. 5beta-Pregnane-3,20-dione + Acceptor <=> Progesterone + Reduced acceptor (R02215, EC 1.3.99.6). Catalysed by 3-oxo-5-beta-steroid 4-dehydrogenase: AKR1D1.
  5beta-Pregnane-3,20-dione <=> Pregnanolone. Pregnanolone + NAD+ <=> 5beta-Pregnane-3,20-dione + NADH + H+ (R04845, EC 1.1.1.50). Catalysed by 3alpha-hydroxysteroid 3-dehydrogenase / chlordecone reductase: AKR1C4.
  5beta-Pregnane-3,20-dione <=> Pregnanolone. Pregnanolone + NADP+ <=> 5beta-Pregnane-3,20-dione + NADPH + H+ (R04846, EC 1.1.1.50). Catalysed by 3alpha-hydroxysteroid 3-dehydrogenase / chlordecone reductase: AKR1C4.
  Progesterone <=> 11beta-Hydroxyprogesterone. Progesterone + 2 Reduced ferredoxin + Oxygen + 2 H+ <=> 11beta-Hydroxyprogesterone + 2 Oxidized ferredoxin + H2O (R02218, EC 1.14.15.4). Catalysed by steroid 11beta-monooxygenase: CYP11B1; steroid 11beta-monooxygenase / corticosterone 18-monooxygenase: CYP11B2.
  11beta-Hydroxyprogesterone <=> Corticosterone. 11beta-Hydroxyprogesterone + [Reduced NADPH---hemoprotein reductase] + Oxygen <=> Corticosterone + [Oxidized NADPH---hemoprotein reductase] + H2O (R03849, EC 1.14.14.16). Catalysed by steroid 21-monooxygenase: CYP21A2.
  Progesterone <=> 5beta-Pregnane-3,20-dione. Progesterone + NADPH + H+ <=> 5beta-Pregnane-3,20-dione + NADP+ (R02219, EC 1.3.1.3). Catalysed by 3-oxo-5-beta-steroid 4-dehydrogenase: AKR1D1.
  Dehydroepiandrosterone <=> Dehydroepiandrosterone sulfate. Dehydroepiandrosterone sulfate + H2O <=> Dehydroepiandrosterone + Sulfate (R03404, EC 3.1.6.2). Catalysed by steryl-sulfatase: STS.
  Dehydroepiandrosterone <=> Dehydroepiandrosterone sulfate. 3'-Phosphoadenylyl sulfate + Dehydroepiandrosterone <=> Adenosine 3',5'-bisphosphate + Dehydroepiandrosterone sulfate (R03405, EC 2.8.2.2). Catalysed by alcohol sulfotransferase: SULT2B1.
  Estrone <=> Estrone 3-sulfate. 3'-Phosphoadenylyl sulfate + Estrone <=> Adenosine 3',5'-bisphosphate + Estrone 3-sulfate (R02350, EC 2.8.2.4). Catalysed by estrone sulfotransferase: SULT1E1 (103235726).
  Estrone <=> Estradiol-17beta. Estradiol-17beta + NAD+ <=> Estrone + NADH + H+ (R02352, EC 1.1.1.51, 1.1.1.62). Catalysed by 17beta-estradiol 17-dehydrogenase: HSD17B1 (103243404); aldo-keto reductase family 1 member C3: AKR1C3, AKR1C8, 103237816; 17beta-estradiol 17-dehydrogenase / very-long-chain 3-oxoacyl-CoA reductase: HSD17B12 (103237147); 17beta-estradiol 17-dehydrogenase / 3alpha(17beta)-hydroxysteroid dehydrogenase (NAD+): HSD17B2; 17beta-estradiol 17-dehydrogenase / all-trans-retinol dehydrogenase (NAD+) / 3alpha(17beta)-hydroxysteroid dehydrogenase (NAD+): HSD17B6; 17beta-estradiol 17-dehydrogenase / 3alpha(17beta)-hydroxysteroid dehydrogenase (NAD+) / 3-oxoacyl-[acyl-carrier protein] reductase alpha subunit: HSD17B8; 17beta-estradiol 17-dehydrogenase / 3beta-hydroxysteroid 3-dehydrogenase: HSD17B7.
  Estradiol-17beta <=> 19-Oxotestosterone. 19-Oxotestosterone + Oxygen + [Reduced NADPH---hemoprotein reductase] <=> Estradiol-17beta + Formate + [Oxidized NADPH---hemoprotein reductase] + H2O (R03087, EC 1.14.14.14). Catalysed by aromatase: CYP19A1.
  19-Oxotestosterone <=> 19-Hydroxytestosterone. 19-Hydroxytestosterone + [Reduced NADPH---hemoprotein reductase] + Oxygen <=> 19-Oxotestosterone + [Oxidized NADPH---hemoprotein reductase] + 2 H2O (R04761, EC 1.14.14.14). Catalysed by aromatase: CYP19A1.
  19-Hydroxytestosterone <=> Testosterone. Testosterone + [Reduced NADPH---hemoprotein reductase] + Oxygen <=> 19-Hydroxytestosterone + [Oxidized NADPH---hemoprotein reductase] + H2O (R02501, EC 1.14.14.14). Catalysed by aromatase: CYP19A1.
  Testosterone <=> Androstenediol. Testosterone + H+ + NADH <=> Androstenediol + NAD+ (R02499, EC 1.1.1.145, 5.3.3.1). Catalysed by 3beta-hydroxy-Delta5-steroid dehydrogenase / steroid Delta-isomerase: 103224104, HSD3B2.
  Androstenediol <=> Dehydroepiandrosterone. Androstenediol + NAD+ <=> Dehydroepiandrosterone + NADH + H+ (R03406, EC 1.1.1.51). Catalysed by aldo-keto reductase family 1 member C3: AKR1C3, AKR1C8, 103237816.
  Androstenediol <=> Dehydroepiandrosterone. Androstenediol + NADP+ <=> Dehydroepiandrosterone + NADPH + H+ (R03407, EC 1.1.1.51). Catalysed by aldo-keto reductase family 1 member C3: AKR1C3, AKR1C8, 103237816.
  Estradiol-17beta <=> Estriol. Estradiol-17beta + H+ + Oxygen + NADPH <=> Estriol + NADP+ + H2O (R03089, EC 1.14.14.1). Catalysed by cytochrome P450 family 1 subfamily A1: CYP1A1.
  Estriol <=> 16alpha-Hydroxyestrone. Estriol + NAD+ <=> 16alpha-Hydroxyestrone + NADH + H+ (R04681, EC 1.1.1.62). Catalysed by 17beta-estradiol 17-dehydrogenase: HSD17B1; 17beta-estradiol 17-dehydrogenase / very-long-chain 3-oxoacyl-CoA reductase: HSD17B12; 17beta-estradiol 17-dehydrogenase / 3alpha(17beta)-hydroxysteroid dehydrogenase (NAD+): HSD17B2; 17beta-estradiol 17-dehydrogenase / all-trans-retinol dehydrogenase (NAD+) / 3alpha(17beta)-hydroxysteroid dehydrogenase (NAD+): HSD17B6; 17beta-estradiol 17-dehydrogenase / 3alpha(17beta)-hydroxysteroid dehydrogenase (NAD+) / 3-oxoacyl-[acyl-carrier protein] reductase alpha subunit: HSD17B8; 17beta-estradiol 17-dehydrogenase / 3beta-hydroxysteroid 3-dehydrogenase: HSD17B7.
  Estriol <=> 16alpha-Hydroxyestrone. Estriol + NADP+ <=> 16alpha-Hydroxyestrone + NADPH + H+ (R04682, EC 1.1.1.62). Catalysed by 17beta-estradiol 17-dehydrogenase: HSD17B1; 17beta-estradiol 17-dehydrogenase / very-long-chain 3-oxoacyl-CoA reductase: HSD17B12; 17beta-estradiol 17-dehydrogenase / 3alpha(17beta)-hydroxysteroid dehydrogenase (NAD+): HSD17B2; 17beta-estradiol 17-dehydrogenase / all-trans-retinol dehydrogenase (NAD+) / 3alpha(17beta)-hydroxysteroid dehydrogenase (NAD+): HSD17B6; 17beta-estradiol 17-dehydrogenase / 3alpha(17beta)-hydroxysteroid dehydrogenase (NAD+) / 3-oxoacyl-[acyl-carrier protein] reductase alpha subunit: HSD17B8; 17beta-estradiol 17-dehydrogenase / 3beta-hydroxysteroid 3-dehydrogenase: HSD17B7.
  Estrone <=> Estradiol-17beta. Estradiol-17beta + NADP+ <=> Estrone + NADPH + H+ (R02353, EC 1.1.1.51, 1.1.1.62). Catalysed by 17beta-estradiol 17-dehydrogenase: HSD17B1; aldo-keto reductase family 1 member C3: AKR1C3, AKR1C8, 103237816; 17beta-estradiol 17-dehydrogenase / very-long-chain 3-oxoacyl-CoA reductase: HSD17B12; 17beta-estradiol 17-dehydrogenase / 3alpha(17beta)-hydroxysteroid dehydrogenase (NAD+): HSD17B2; 17beta-estradiol 17-dehydrogenase / all-trans-retinol dehydrogenase (NAD+) / 3alpha(17beta)-hydroxysteroid dehydrogenase (NAD+): HSD17B6; 17beta-estradiol 17-dehydrogenase / 3alpha(17beta)-hydroxysteroid dehydrogenase (NAD+) / 3-oxoacyl-[acyl-carrier protein] reductase alpha subunit: HSD17B8; 17beta-estradiol 17-dehydrogenase / 3beta-hydroxysteroid 3-dehydrogenase: HSD17B7.
  Estrone <=> 16alpha-Hydroxyestrone. Estrone + H+ + Oxygen + NADPH <=> 16alpha-Hydroxyestrone + NADP+ + H2O (R02356, EC 1.14.14.1, 1.14.14.-). Catalysed by cytochrome P450 family 3 subfamily A4: CYP3A4; cytochrome P450 family 3 subfamily A5: CYP3A5.
  Thymine <=> Thymidine. Thymidine + Orthophosphate <=> Thymine + 2-Deoxy-D-ribose 1-phosphate (R01570, EC 2.4.2.4). Catalysed by thymidine phosphorylase: TYMP (103223569).
  Thymidine <=> dTMP. ATP + Thymidine <=> ADP + dTMP (R01567, EC 2.7.1.21). Catalysed by thymidine kinase: TK2 (103233124), TK1 (103243653).
  dTMP <=> dTDP. dTDP + H2O <=> dTMP + Orthophosphate (R02092, EC 3.6.1.5). Catalysed by apyrase: ENTPD1, ENTPD3, ENTPD8.
  dTDP <=> dTTP. dTTP + H2O <=> dTDP + Orthophosphate (R02095, EC 3.6.1.5). Catalysed by apyrase: ENTPD1, ENTPD3, ENTPD8.
  dTTP <=> dTMP. dTTP + H2O <=> dTMP + Diphosphate (R11323, EC 3.6.1.9, 3.6.1.-). Catalysed by ectonucleotide pyrophosphatase/phosphodiesterase family member 1/3: ENPP1, ENPP3; putative bifunctional nucleoside triphosphate pyrophosphatase / methyltransferase: ASMTL.
  Thymidine <=> dTMP. dTMP + H2O <=> Thymidine + Orthophosphate (R01569, EC 3.1.3.5, 3.1.3.89). Catalysed by 5'-nucleotidase: NT5C2, NT5C1B, NT5C1A, NT5DC4, NT5M, NT5C; 5'-deoxynucleotidase: HDDC2; 5'-nucleotidase: NT5E.
  iGb3-Cer + UDP-N-acetyl-D-galactosamine <=> iGb4-Cer. UDP-N-acetyl-D-galactosamine + iGb3-Cer <=> UDP + iGb4-Cer (R11321, EC 2.4.1.79). Catalysed by galactosylgalactosylglucosylceramide beta-D-acetylgalactosaminyltransferase: B3GALNT1.
  iGb4-Cer + UDP-N-acetyl-D-galactosamine <=> (Gal)2 (GalNAc)2 (Glc)1 (Cer)1. UDP-N-acetyl-D-galactosamine + iGb4-Cer <=> UDP + G02977 (R11322, EC 2.4.1.88). Catalysed by globoside alpha-N-acetylgalactosaminyltransferase: GBGT1 (103239703).
  Thomsen-Friedenreich antigen <=> Sialyl T antigen. CMP-N-acetylneuraminate + Thomsen-Friedenreich antigen <=> CMP + Sialyl T antigen (R05913, EC 2.4.3.4). Catalysed by beta-galactoside alpha-2,3-sialyltransferase (sialyltransferase 4A): ST3GAL1 (103237477); beta-galactoside alpha-2,3-sialyltransferase (sialyltransferase 4B): ST3GAL2 (103233157).
  Sialyl T antigen <=> (Gal)1 (GalNAc)1 (Neu5Ac)2 (Ser/Thr)1. CMP-N-acetylneuraminate + Sialyl T antigen <=> CMP + G00027 (R05914, EC 2.4.3.3, 2.4.3.7). Catalysed by N-acetylgalactosaminide alpha-2,6-sialyltransferase (sialyltransferase 7C): ST6GALNAC3 (103224585); N-acetylgalactosaminide alpha-2,6-sialyltransferase (sialyltransferase 7D): ST6GALNAC4 (103239817); alpha-N-acetylgalactosaminide alpha-2,6-sialyltransferase (sialyltransferase 7A): ST6GALNAC1 (103242998); alpha-N-acetylgalactosaminide alpha-2,6-sialyltransferase (sialyltransferase 7B): ST6GALNAC2 (103242996).
  (GalNAc)1 (GlcNAc)1 (Ser/Thr)1 <=> (Gal)1 (GalNAc)1 (GlcNAc)1 (Ser/Thr)1. UDP-D-galactose + G00031 <=> UDP + G00032 (R07628, EC 2.4.1.-). Catalysed by beta-1,4-galactosyltransferase 5: B4GALT5.
  Biotin <=> Biotinyl-5'-AMP. ATP + Biotin <=> Diphosphate + Biotinyl-5'-AMP (R01074, EC 6.3.4.10, 6.3.4.11, 6.3.4.15, 6.3.4.9). Catalysed by biotin---protein ligase: HLCS (103218635).
  Biotinyl-5'-AMP <=> Holo-[carboxylase]. Biotinyl-5'-AMP + Apo-[carboxylase] <=> AMP + Holo-[carboxylase] (R05145, EC 6.3.4.10, 6.3.4.11, 6.3.4.15, 6.3.4.9). Catalysed by biotin---protein ligase: HLCS.
  HCO3- <=> CO2. HCO3- + H+ <=> CO2 + H2O (R10092, EC 4.2.1.1). Catalysed by carbonic anhydrase: CA9 (103219221), CA6 (103225649), CA5B (103231640), CA7 (103233129), CA5A (103233442), CA8 (103236854), CA13 (103237064), CA1 (103237067), CA3 (103237069), CA12 (103245509), CA14 (103247188); carbonic anhydrase 2: CA2 (103237071); carbonic anhydrase 4: CA4 (103242801).
  Starch <=> alpha-D-Glucose. Starch + H2O <=> D-Glucose + Starch (R01790, EC 3.2.1.3). Catalysed by maltase-glucoamylase: MGAM, MGAM2.
  Starch <=> Dextrin. Starch <=> Dextrin + Maltose (R02112, EC 3.2.1.1). Catalysed by alpha-amylase: AMY2B (103224346).
  Maltodextrin <=> Maltose. Maltodextrin + H2O <=> Maltose (R11262, EC 3.2.1.1). Catalysed by alpha-amylase: AMY2B.
  Maltose <=> D-Glucose. Maltose + H2O <=> 2 D-Glucose (R00028, EC 3.2.1.20). Catalysed by maltase-glucoamylase: MGAM, MGAM2; lysosomal alpha-glucosidase: GAA.
  S-Adenosyl-L-homocysteine <=> S-Adenosyl-L-methionine. S-Adenosyl-L-methionine + Glycine <=> S-Adenosyl-L-homocysteine + Sarcosine (R00367, EC 2.1.1.20). Catalysed by glycine N-methyltransferase: GNMT (103221484).
  6-Pyruvoyltetrahydropterin <=> 6-Lactoyl-5,6,7,8-tetrahydropterin. 6-Lactoyl-5,6,7,8-tetrahydropterin + NADP+ <=> 6-Pyruvoyltetrahydropterin + NADPH + H+ (R04285, EC 1.1.1.184, 1.1.1.21). Catalysed by aldehyde reductase: AKR1B1, 103226929, 103226931, 103226932; carbonyl reductase 1: CBR1 (103218526).
  6-Lactoyl-5,6,7,8-tetrahydropterin <=> Tetrahydrobiopterin. Tetrahydrobiopterin + NADP+ <=> 6-Lactoyl-5,6,7,8-tetrahydropterin + NADPH + H+ (R01813, EC 1.1.1.153). Catalysed by sepiapterin reductase: SPR.
  Tetrahydrobiopterin <=> Dihydrobiopterin. Dihydrobiopterin + NADH + H+ <=> Tetrahydrobiopterin + NAD+ (R01793, EC 1.5.1.34). Catalysed by dihydropteridine reductase: QDPR (103246311).
  7,8-Dihydrobiopterin <=> Sepiapterin. 7,8-Dihydrobiopterin + NADP+ <=> Sepiapterin + NADPH + H+ (R02975, EC 1.1.1.153, 1.1.1.184). Catalysed by sepiapterin reductase: SPR; carbonyl reductase 1: CBR1.
  Tetrahydrobiopterin <=> Dihydrobiopterin. Dihydrobiopterin + NADPH + H+ <=> Tetrahydrobiopterin + NADP+ (R01794, EC 1.5.1.34). Catalysed by dihydropteridine reductase: QDPR.
  Tetrahydrobiopterin <=> 4a-Hydroxytetrahydrobiopterin. L-Phenylalanine + Tetrahydrobiopterin + Oxygen <=> L-Tyrosine + 4a-Hydroxytetrahydrobiopterin (R07211, EC 1.14.16.1). Catalysed by phenylalanine-4-hydroxylase: PAH.
  4a-Hydroxytetrahydrobiopterin <=> Dihydrobiopterin. 4a-Hydroxytetrahydrobiopterin <=> Dihydrobiopterin + H2O (R04734, EC 4.2.1.96). Catalysed by 4a-hydroxytetrahydrobiopterin dehydratase: PCBD1 (103216042), PCBD2 (103244564).
  Tetrahydrobiopterin <=> 4a-Hydroxytetrahydrobiopterin. L-Tyrosine + Tetrahydrobiopterin + Oxygen <=> 3,4-Dihydroxy-L-phenylalanine + 4a-Hydroxytetrahydrobiopterin (R07212, EC 1.14.16.2). Catalysed by tyrosine 3-monooxygenase: TH.
  Tetrahydrobiopterin <=> 4a-Hydroxytetrahydrobiopterin. L-Tryptophan + Tetrahydrobiopterin + Oxygen <=> 5-Hydroxy-L-tryptophan + 4a-Hydroxytetrahydrobiopterin (R07213, EC 1.14.16.4). Catalysed by tryptophan 5-monooxygenase: TPH2, TPH1.
  Tetrahydrobiopterin <=> 6-(1'-Hydroxy-2'-oxopropyl)-tetrahydropterin. Tetrahydrobiopterin + NADP+ <=> 6-(1'-Hydroxy-2'-oxopropyl)-tetrahydropterin + NADPH + H+ (R11764, EC 1.1.1.21). Catalysed by aldehyde reductase: AKR1B1, 103226929, 103226931, 103226932.
  6-(1'-Hydroxy-2'-oxopropyl)-tetrahydropterin <=> 6-Pyruvoyltetrahydropterin. 6-(1'-Hydroxy-2'-oxopropyl)-tetrahydropterin + NADP+ <=> 6-Pyruvoyltetrahydropterin + NADPH + H+ (R11763, EC 1.1.1.153, 1.1.1.213). Catalysed by sepiapterin reductase: SPR; aldo-keto reductase family 1 member C3: AKR1C3, AKR1C8, 103237816.
  Tetrahydrobiopterin <=> 7,8-Dihydrobiopterin. Tetrahydrobiopterin + NADP+ <=> 7,8-Dihydrobiopterin + NADPH + H+ (R11765, EC 1.5.1.3). Catalysed by dihydrofolate reductase: 103222328, DHFR, DHFR2.
  Naringenin <=> Naringenin 7-O-beta-D-glucoside. Naringenin 7-O-beta-D-glucoside + H2O <=> Naringenin + beta-D-Glucose (R13081, EC 3.2.1.21). Catalysed by beta-glucosidase: 103246284.
  N-Acetylneuraminate <=> N-Acetyl-D-mannosamine. N-Acetylneuraminate <=> N-Acetyl-D-mannosamine + Pyruvate (R01811, EC 4.1.3.3). Catalysed by N-acetylneuraminate lyase: NPL (103230464).
  Tyramine <=> 4-Hydroxyphenylacetaldehyde. Tyramine + H2O + Oxygen <=> 4-Hydroxyphenylacetaldehyde + Ammonia + Hydrogen peroxide (R02382, EC 1.4.3.21, 1.4.3.4). Catalysed by monoamine oxidase: MAOA, MAOB; primary-amine oxidase: 103243380, AOC2, AOC3.
  Very-long-chain acyl-CoA <=> Very-long-chain trans-2,3-dehydroacyl-CoA. Very-long-chain acyl-CoA + NADP+ <=> Very-long-chain trans-2,3-dehydroacyl-CoA + NADPH + H+ (R10828, EC 1.3.1.93). Catalysed by very-long-chain enoyl-CoA reductase: TECR (103234044).
  1,3-Diaminopropane <=> 3-Aminopropanal. 1,3-Diaminopropane + Oxygen + H2O <=> 3-Aminopropanal + Ammonia + Hydrogen peroxide (R03139, EC 1.4.3.21). Catalysed by primary-amine oxidase: 103243380, AOC2, AOC3.
  (S)-4-Hydroxymandelonitrile <=> Dhurrin. Dhurrin + H2O <=> (S)-4-Hydroxymandelonitrile + beta-D-Glucose (R10035, EC 3.2.1.21). Catalysed by beta-glucosidase: 103246284.
  Sphinganine <=> Sphinganine 1-phosphate. ATP + Sphinganine <=> ADP + Sphinganine 1-phosphate (R02976, EC 2.7.1.91). Catalysed by sphingosine kinase: SPHK2, SPHK1.
  Sphinganine 1-phosphate <=> Ethanolamine phosphate. Sphinganine 1-phosphate <=> Ethanolamine phosphate + Hexadecanal (R02464, EC 4.1.2.27). Catalysed by sphinganine-1-phosphate aldolase: SGPL1.
  Ethanolamine phosphate <=> Acetaldehyde. Ethanolamine phosphate + H2O <=> Acetaldehyde + Ammonia + Orthophosphate (R00748, EC 4.2.3.2). Catalysed by ethanolamine-phosphate phospho-lyase: ETNPPL (103236097).
  Sphinganine <=> Dihydroceramide. Dihydroceramide + H2O <=> Fatty acid + Sphinganine (R06518, EC 3.5.1.23). Catalysed by dihydroceramidase: ACER3 (103248087); acid ceramidase: ASAH1; neutral ceramidase: ASAH2.
  Sphinganine <=> Sphinganine 1-phosphate. Sphinganine 1-phosphate + H2O <=> Sphinganine + Orthophosphate (R06520, EC 3.1.3.4). Catalysed by phospholipid phosphatase: PLPP1, PLPP3, PLPP2; sphingosine-1-phosphate phosphatase 1: SGPP1 (103229157); sphingosine-1-phosphate phosphotase 2: SGPP2 (103217939).
  Phytosphingosine <=> Phytoceramide. Phytoceramide + H2O <=> Fatty acid + Phytosphingosine (R06528, EC 3.5.1.23). Catalysed by acid ceramidase: ASAH1; neutral ceramidase: ASAH2.
  N-Acylsphingosine <=> Ceramide 1-phosphate. ATP + N-Acylsphingosine <=> ADP + Ceramide 1-phosphate (R01495, EC 2.7.1.138). Catalysed by ceramide kinase: CERK (103223647).
  N-Acylsphingosine <=> Sphingosine. Acyl-CoA + Sphingosine <=> CoA + N-Acylsphingosine (R01496, EC 2.3.1.291, 2.3.1.297, 2.3.1.298, 2.3.1.299). Catalysed by sphingoid base N-stearoyltransferase: CERS1; sphingoid base N-palmitoyltransferase: CERS6, CERS5; very-long-chain ceramide synthase: CERS2; very-long-chain ceramide synthase / ultra-long-chain ceramide synthase: CERS3.
  Sphingosine <=> Psychosine. UDP-alpha-D-galactose + Sphingosine <=> UDP + Psychosine (R01928, EC 2.4.1.47). Catalysed by ceramide galactosyltransferase: UGT8.
  Sphingosine <=> Sphingosine 1-phosphate. Sphingosine 1-phosphate + H2O <=> Sphingosine + Orthophosphate (R06521, EC 3.1.3.4). Catalysed by phospholipid phosphatase: PLPP1, PLPP3, PLPP2; sphingosine-1-phosphate phosphatase 1: SGPP1; sphingosine-1-phosphate phosphotase 2: SGPP2.
  Sphingosine <=> Psychosine. Psychosine + H2O <=> D-Galactose + Sphingosine (R13179, EC 3.2.1.46). Catalysed by galactosylceramidase: GALC (103229484).
  N-Acylsphingosine <=> Glucosylceramide. Glucosylceramide + H2O <=> D-Glucose + N-Acylsphingosine (R01498, EC 3.2.1.45). Catalysed by glucosylceramidase: GBA1 (103223889); non-lysosomal glucosylceramidase: GBA2 (103219210).
  N-Acylsphingosine <=> Sphingomyelin. Sphingomyelin + H2O <=> N-Acylsphingosine + Choline phosphate (R02541, EC 3.1.4.12). Catalysed by sphingomyelin phosphodiesterase: SMPD1 (103241532); sphingomyelin phosphodiesterase 2: SMPD2 (103240596); sphingomyelin phosphodiesterase 3: SMPD3 (103233234); sphingomyelin phosphodiesterase 4: SMPD4 (103216845); ectonucleotide pyrophosphatase/phosphodiesterase family member 7: ENPP7 (103243678).
  N-Acylsphingosine <=> Galactosylceramide. Galactosylceramide + H2O <=> D-Galactose + N-Acylsphingosine (R03617, EC 3.2.1.46). Catalysed by galactosylceramidase: GALC.
  Galactosylceramide <=> GM4. Galactosylceramide + N-Acetylneuraminate <=> GM4 + H2O (R04018, EC 3.2.1.18). Catalysed by sialidase-1: NEU1 (103221742); sialidase-2/3/4: NEU2 (103218098), NEU4 (103218251), NEU3 (103248046).
  Galactosylceramide <=> Sulfatide. Sulfatide + H2O <=> Galactosylceramide + Sulfate (R04856, EC 3.1.6.8). Catalysed by arylsulfatase A: ARSA (103223578).
  N-Acylsphingosine <=> Ceramide 1-phosphate. Ceramide 1-phosphate + H2O <=> N-Acylsphingosine + Orthophosphate (R06522, EC 3.1.3.4). Catalysed by phospholipid phosphatase: PLPP1, PLPP3, PLPP2; sphingosine-1-phosphate phosphatase 1: SGPP1; sphingosine-1-phosphate phosphotase 2: SGPP2.
  N-Acylsphingosine <=> Sphingomyelin. N-Acylsphingosine + Phosphatidylcholine <=> Sphingomyelin + 1,2-Diacyl-sn-glycerol (R08969, EC 2.7.8.27). Catalysed by sphingomyelin synthase / ceramide phosphoethanolamine synthase / phosphatidylethanolamine phospholipase C: SGMS1 (103216200), SGMS2 (103236087).
  S-(Hydroxymethyl)glutathione <=> S-Formylglutathione. S-(Hydroxymethyl)glutathione + NAD+ <=> S-Formylglutathione + NADH + H+ (R06983, EC 1.1.1.284). Catalysed by S-(hydroxymethyl)glutathione dehydrogenase / alcohol dehydrogenase: ADH5.
  S-Formylglutathione <=> Formate. S-Formylglutathione + H2O <=> Formate + Glutathione (R00527, EC 3.1.2.12). Catalysed by S-formylglutathione hydrolase: ESD (103214393).
  (GlcNAc)2 (Man)5 (Asn)1 <=> (GlcNAc)3 (Man)5 (Asn)1. UDP-N-acetyl-D-glucosamine + G00012 <=> UDP + G00013 (R05983, EC 2.4.1.101). Catalysed by alpha-1,3-mannosyl-glycoprotein beta-1,2-N-acetylglucosaminyltransferase: MGAT1 (103245131).
  (GalNAc)2 (GlcA)1 (S)2 <=> DWA-2. G12336 + H2O <=> DWA-2 + N-Acetylgalactosamine 4-sulfate (R07825, EC 3.2.1.35). Catalysed by hyaluronoglucosaminidase: 103226818, 103226819, SPAM1, HYAL1, HYAL3, HYAL2.
  Molybdoenzyme molybdenum cofactor <=> Thio-molybdenum cofactor. Molybdoenzyme molybdenum cofactor + L-Cysteine + Reduced acceptor + H+ <=> Thio-molybdenum cofactor + L-Alanine + H2O + Acceptor (R11583, EC 2.8.1.9). Catalysed by molybdenum cofactor sulfurtransferase: MOCOS (103222528).
  Dopamine <=> 3,4-Dihydroxyphenylacetaldehyde. Dopamine + H2O + Oxygen <=> 3,4-Dihydroxyphenylacetaldehyde + Ammonia + Hydrogen peroxide (R04300, EC 1.4.3.21, 1.4.3.4). Catalysed by monoamine oxidase: MAOA, MAOB; primary-amine oxidase: 103243380, AOC2, AOC3.
  Dopamine <=> 3-Methoxytyramine. S-Adenosyl-L-methionine + Dopamine <=> S-Adenosyl-L-homocysteine + 3-Methoxytyramine (R04301, EC 2.1.1.6). Catalysed by catechol O-methyltransferase: COMT (103222988), TOMT (103247982).
  3-Methoxytyramine <=> 3-Methoxy-4-hydroxyphenylacetaldehyde. 3-Methoxytyramine + H2O + Oxygen <=> 3-Methoxy-4-hydroxyphenylacetaldehyde + Hydrogen peroxide + Ammonia (R04890, EC 1.4.3.4). Catalysed by monoamine oxidase: MAOA, MAOB.
  3-Methoxy-4-hydroxyphenylacetaldehyde <=> Homovanillate. 3-Methoxy-4-hydroxyphenylacetaldehyde + NAD+ + H2O <=> Homovanillate + NADH + H+ (R04888, EC 1.2.1.5). Catalysed by aldehyde dehydrogenase (NAD(P)+): ALDH3B1, ALDH3B2, ALDH3A1.
  Homovanillate <=> 3,4-Dihydroxyphenylacetate. S-Adenosyl-L-methionine + 3,4-Dihydroxyphenylacetate <=> S-Adenosyl-L-homocysteine + Homovanillate (R03304, EC 2.1.1.6). Catalysed by catechol O-methyltransferase: COMT, TOMT.
  3-Methoxy-4-hydroxyphenylacetaldehyde <=> Homovanillate. 3-Methoxy-4-hydroxyphenylacetaldehyde + NADP+ + H2O <=> Homovanillate + NADPH + H+ (R04889, EC 1.2.1.5). Catalysed by aldehyde dehydrogenase (NAD(P)+): ALDH3B1, ALDH3B2, ALDH3A1.
  gamma-L-Glutamyl-L-cysteine <=> 5-Oxoproline + L-Cysteine (R02743, EC 4.3.2.9). Catalysed by gamma-glutamylcyclotransferase: GGCT (103226276).
  5-Oxoproline <=> L-Glutamate. ATP + 5-Oxoproline + 2 H2O <=> ADP + Orthophosphate + L-Glutamate (R00251, EC 3.5.2.9). Catalysed by 5-oxoprolinase (ATP-hydrolysing): OPLAH (103237600).
  Propanoate <=> Propanoyl-CoA. ATP + Propanoate + CoA <=> AMP + Diphosphate + Propanoyl-CoA (R00925, EC 6.2.1.1, 6.2.1.17). Catalysed by acetyl-CoA synthetase: ACSS1, ACSS2; propionyl-CoA synthetase: ACSS3 (103238790).
  D-Tagatose 6-phosphate <=> D-Tagatose 1,6-bisphosphate. D-Tagatose 6-phosphate + ATP <=> D-Tagatose 1,6-bisphosphate + ADP (R03236, EC 2.7.1.11). Catalysed by 6-phosphofructokinase 1: PFKL, PFKP, PFKM.
  D-Tagatose 6-phosphate <=> D-Tagatose 1,6-bisphosphate. CTP + D-Tagatose 6-phosphate <=> CDP + D-Tagatose 1,6-bisphosphate (R03237, EC 2.7.1.11). Catalysed by 6-phosphofructokinase 1: PFKL, PFKP, PFKM.
  D-Tagatose 6-phosphate <=> D-Tagatose 1,6-bisphosphate. UTP + D-Tagatose 6-phosphate <=> UDP + D-Tagatose 1,6-bisphosphate (R03238, EC 2.7.1.11). Catalysed by 6-phosphofructokinase 1: PFKL, PFKP, PFKM.
  D-Tagatose 6-phosphate <=> D-Tagatose 1,6-bisphosphate. ITP + D-Tagatose 6-phosphate <=> IDP + D-Tagatose 1,6-bisphosphate (R03239, EC 2.7.1.11). Catalysed by 6-phosphofructokinase 1: PFKL, PFKP, PFKM.
  D-myo-Inositol 1,4,5-trisphosphate <=> 1D-myo-Inositol 1,4-bisphosphate. D-myo-Inositol 1,4,5-trisphosphate + H2O <=> 1D-myo-Inositol 1,4-bisphosphate + Orthophosphate (R03394, EC 3.1.3.56). Catalysed by inositol polyphosphate 5-phosphatase INPP5A: INPP5A; inositol polyphosphate 5-phosphatase INPP5J/K: INPP5J, INPP5K.
